729.0 (lanl/friendlyNets): Reactions with no subsystem (part 1 of 2)
Organism: Parahaemophilus parainfluenzae
335 reactions and 197 genes.

1. FACOAL160(ISO), EC 6.2.1.3
   fa6 + ATP + CoA => AMP + fa6coa + PPi  (cytosol)
   Genes: WP_128787395.1 or WP_128787048.1

2. isohexadecanoyl-glycerol-3-phosphate O-acyltransferase, EC 2.3.1.15
   Glycerol-3-phosphate + fa6coa => 1-isohexadecanoyl-sn-glycerol 3-phosphate + CoA  (cytosol)
   Genes: WP_049356036.1

3. [Acyl-carrier-protein] acetyltransferase
   Myristoyl-ACP + CoA <=> Myristoyl-CoA + ACP  (cytosol)
   Genes: WP_128786895.1

4. myristoyl-CoA hydrolase, EC 3.1.2.2
   H2O + Myristoyl-CoA => CoA + H+ + Myristic acid  (cytosol)
   Genes: WP_128787550.1

5. Lysophospholipase L2 (2-acylglycerophosphoethanolamine, n-C14:0), EC 3.1.1.5
   2-Acyl-sn-glycero-3-phosphoethanolamine tetradecanoyl + H2O <=> Myristic acid + H+ + Glycerophosphoethanolamine  (cytosol)
   Genes: WP_049355611.1

6. Lysophospholipase L1 (2-acylglycerophosphoethanolamine, n-C16:1) (periplasm), EC 3.1.1.5
   1-Acyl-sn-glycero-3-phosphoethanolamine hexadec-9-enoyl + H2O <=> Glycerophosphoethanolamine + hexadecenoate + H+  (cytosol)
   Genes: WP_049355611.1

7. Lysophospholipase L2 (2-acylglycerophosphoethanolamine, n-C12:0), EC 3.1.1.5
   2-Acyl-sn-glycero-3-phosphoethanolamine dodecanoyl + H2O <=> H+ + Glycerophosphoethanolamine + ddca  (cytosol)
   Genes: WP_049355611.1

8. Lysophospholipase L1 (2-acylglycerophosphoethanolamine, n-C18:1) (periplasm), EC 3.1.1.5
   L-2-Lysophosphatidylethanolamine + H2O <=> H+ + Glycerophosphoethanolamine + octadecenoate  (cytosol)
   Genes: WP_049355611.1

9. Lysophospholipase L2 (2-acylglycerophosphoethanolamine, n-C16:0), EC 3.1.1.5
   2-Acyl-sn-glycero-3-phosphoethanolamine (n-C16:0) + H2O <=> Palmitate + H+ + Glycerophosphoethanolamine  (cytosol)
   Genes: WP_049355611.1

10. Lysophospholipase L1 (2-acylglycerophosphotidate, n-C16:0) (periplasm), EC 3.1.1.5
   1-hexadecanoyl-sn-glycerol 3-phosphate + H2O <=> 2 H+ + Glycerol-3-phosphate + Palmitate  (cytosol)
   Genes: WP_049355611.1

11. isopentadecanoyl-CDPdiacylglycerol:sn-glycerol-3-phosphate 3-phosphatidyltransferase, EC 2.7.8.5
   Glycerol-3-phosphate + CDP-1,2-diisopentadecanoylglycerol <=> Diisopentadecanoylphosphatidylglycerophosphate + CMP  (cytosol)
   Genes: WP_049365349.1

12. isopentadecanoyl-Phosphatidylglycerophosphate phosphohydrolase, EC 3.1.3.27
   H2O + Diisopentadecanoylphosphatidylglycerophosphate => Diisopentadecanoylphosphatidylglycerol + Phosphate + H+  (cytosol)
   Genes: WP_128787268.1 or WP_172622012.1

13. anteisopentadecanoyl-glycerol-3-phosphate O-acyltransferase, EC 2.3.1.15
   fa4coa + Glycerol-3-phosphate => 1-anteisopentadecanoyl-sn-glycerol 3-phosphate + CoA  (cytosol)
   Genes: WP_049356036.1

14. isoheptadecanoyl-glycerol-3-phosphate O-acyltransferase, EC 2.3.1.15
   fa11coa + Glycerol-3-phosphate => 1-isoheptadecanoyl-sn-glycerol 3-phosphate + CoA  (cytosol)
   Genes: WP_049356036.1

15. Lysophospholipase L2 (2-acylglycerophosphotidate, n-C12:0), EC 3.1.1.5
   2-dodecanoyl-sn-glycerol 3-phosphate + H2O <=> ddca + 2 H+ + Glycerol-3-phosphate  (cytosol)
   Genes: WP_049355611.1

16. Lysophospholipase L1 (2-acylglycerophosphotidate, n-C12:0) (periplasm), EC 3.1.1.5
   1-dodecanoyl-sn-glycerol 3-phosphate + H2O <=> H+ + Glycerol-3-phosphate + ddca  (cytosol)
   Genes: WP_049355611.1

17. Lysophospholipase L2 (2-acylglycerophosphotidate, n-C18:1), EC 3.1.1.5
   2-octadec-11-enoyl-sn-glycerol 3-phosphate + H2O <=> 2 H+ + Glycerol-3-phosphate + octadecenoate  (cytosol)
   Genes: WP_049355611.1

18. Lysophospholipase L1 (2-acylglycerophosphotidate, n-C18:1) (periplasm), EC 3.1.1.5
   1-octadec-11-enoyl-sn-glycerol 3-phosphate + H2O <=> 2 H+ + Glycerol-3-phosphate + octadecenoate  (cytosol)
   Genes: WP_049355611.1

19. anteisopentadecanoyl-CDPdiacylglycerol:sn-glycerol-3-phosphate 3-phosphatidyltransferase, EC 2.7.8.5
   Glycerol-3-phosphate + CDP-1,2-dianteisopentadecanoylglycerol <=> Dianteisopentadecanoylphosphatidylglycerophosphate + CMP  (cytosol)
   Genes: WP_049365349.1

20. anteisopentadecanoyl-Phosphatidylglycerophosphate phosphohydrolase, EC 3.1.3.27
   H2O + Dianteisopentadecanoylphosphatidylglycerophosphate => Dianteisopentadecanoylphosphatidylglycerol + Phosphate + H+  (cytosol)
   Genes: WP_128787268.1 or WP_172622012.1

21. glycerol-3-phosphate acyltransferase (C18:0), EC 2.3.1.15
   Octadecanoyl-ACP + H+ + Glycerol-3-phosphate => 1-octadecanoyl-sn-glycerol 3-phosphate + ACP  (cytosol)
   Genes: WP_049356036.1

22. stearyl-ACP:[acyl-carrier-protein] transferase, EC 2.3.1.3
   Octodecanoyl-ACP + CoA + H+ <=> strcoa + ACP  (cytosol)
   Genes: WP_128786895.1

23. acyl-[acyl-carrier-protein] synthetase  (n-C16:1), EC 6.2.1.20
   ATP + ACP + hexadecenoate => Hexadecenoyl-ACP + PPi + AMP + 2 H+  (cytosol)
   Genes: WP_128787139.1 or WP_128787139.1 or acpP

24. glycerol-3-phosphate acyltransferase (C16:1), EC 2.3.1.15
   2 H+ + Glycerol-3-phosphate + Hexadecenoyl-ACP => 1-hexadec-9-enoyl-sn-glycerol 3-phosphate + ACP  (cytosol)
   Genes: WP_049356036.1

25. palmitate-[acyl-carrier-protein] ligase, EC 6.2.1.20
   ATP + Palmitate + ACP => Palmitoyl-ACP + PPi + AMP + 2 H+  (cytosol)
   Genes: WP_128787139.1 or WP_128787139.1

26. glycerol-3-phosphate acyltransferase (C16:0), EC 2.3.1.15
   2 H+ + Glycerol-3-phosphate + Palmitoyl-ACP => ACP + 1-hexadecanoyl-sn-glycerol 3-phosphate  (cytosol)
   Genes: WP_049356036.1 or acpP

27. acyl-[acyl-carrier-protein] synthetase  (n-C8:0), EC 6.2.1.20, 6.2.1.47
   octanoate + ATP + ACP => Octanoyl-ACP + PPi + AMP + H+  (cytosol)
   Genes: WP_128787139.1 or WP_128787139.1

28. laurate-[acyl-carrier-protein] ligase, EC 6.2.1.20
   ATP + ddca + ACP => PPi + AMP + H+ + Dodecanoyl-ACP  (cytosol)
   Genes: WP_128787139.1 or WP_128787139.1 or acpP

29. glycerol-3-phosphate acyltransferase (C12:0), EC 2.3.1.15
   Glycerol-3-phosphate + Dodecanoyl-ACP => ACP + 1-dodecanoyl-sn-glycerol 3-phosphate  (cytosol)
   Genes: acpP or WP_049356036.1

30. acyl-[acyl-carrier-protein] synthetase  (n-C14:1), EC 6.2.1.20
   ATP + ACP + tetradecenoate => PPi + AMP + 2 H+ + Tetradecenoyl-ACP  (cytosol)
   Genes: acpP

31. glycerol-3-phosphate acyltransferase (C14:1), EC 2.3.1.15
   Tetradecenoyl-ACP + 2 H+ + Glycerol-3-phosphate => ACP + 1-tetradec-7-enoyl-sn-glycerol 3-phosphate  (cytosol)
   Genes: acpP or WP_049356036.1

32. biomass
   0.00280616 Siroheme + 0.0250106 core oligosaccharide lipid A + 0.00280616 Ca2+ + 0.0311453 Stearoylcardiolipin (B. subtilis) + 0.00280616 Cl- + 0.00280616 Calomide + 0.00280616 Tetrahydrofolate + 0.00280616 Ubiquinone-8 + 0.00280616 Heme + 0.00280616 Fe2+ + 0.0250106 Peptidoglycan polymer (n subunits) + 0.00280616 Menaquinone 8 + 0.00280616 Riboflavin + 0.00280616 NAD + 40.1102 ATP + 0.219088 L-Glutamate + 0.0908319 UTP + 0.00280616 FMN + 0.00280616 Spermidine + 0.00280616 CoA + 0.0311453 phosphatidylethanolamine dioctadecanoyl + 0.0311453 Phosphatidylglycerol dioctadecanoyl + 0.00280616 Sulfate + 0.427934 L-Alanine + DNA replication + 0.00280616 Mn2+ + 0.00280616 Zn2+ + 0.211073 L-Threonine + 0.00280616 10-Formyltetrahydrofolate + 0.00280616 Pyridoxal phosphate + 0.00280616 BIOT + 0.00280616 ACP + 0.246697 L-Arginine + 0.00280616 S-Adenosyl-L-methionine + 0.0157642 TTP + Protein biosynthesis + 0.135407 GTP + 0.375389 L-Leucine + 0.00280616 GSH + 0.00280616 Co2+ + 0.00280616 Cu2+ + 0.200831 L-Aspartate + 0.184355 L-Proline + 0.0841036 CTP + 0.00280616 2-Demethylmenaquinone 8 + 0.241799 L-Isoleucine + 0.219088 L-Glutamine + 0.00280616 NADP + 0.00280616 5-Methyltetrahydrofolate + 0.50987 Glycine + 0.154519 L-Phenylalanine + RNA transcription + 0.00280616 Putrescine + 0.0162769 dCTP + 0.200831 L-Asparagine + 0.127801 L-Methionine + 0.00280616 UDP-N-acetylglucosamine + 0.0157642 dATP + 0.352233 L-Valine + 0.0250106 Bactoprenyl diphosphate + 0.120677 L-Tyrosine + 0.0472019 L-Tryptophan + 0.0162769 dGTP + 0.00280616 fe3 + 0.0761465 L-Cysteine + 0.00280616 TPP + 0.0792636 L-Histidine + 35.5403 H2O + 0.00280616 FAD + 0.179456 L-Serine + 0.00280616 K+ + 0.285438 L-Lysine + 0.00280616 Mg => 0.00280616 apo-ACP + Biomass + 0.00280616 Dimethylbenzimidazole + 0.00280616 Cobinamide + 40 ADP + 40 H+ + 0.4846 PPi + 39.9972 Phosphate + 0.0250106 Peptidoglycan polymer (n-1 subunits)  (cytosol)

33. Peptidoglycan subunit synthesis
   Peptidoglycan polymer (n-1 subunits) + Undecaprenyl-diphospho-N-acetylmuramoyl--N-acetylglucosamine-L-ala-D-glu-meso-2-6-diaminopimeloyl-D-ala-D-ala <=> Bactoprenyl diphosphate + Peptidoglycan polymer (n subunits)  (cytosol)
   Genes: WP_128787406.1 or WP_126470285.1

34. Lysophospholipase L1 (2-acylglycerophosphotidate, n-C14:1) (periplasm), EC 3.1.1.5
   1-tetradec-7-enoyl-sn-glycerol 3-phosphate + H2O => 2 H+ + Glycerol-3-phosphate + tetradecenoate  (cytosol)
   Genes: WP_049355611.1

35. Phosphatidylglycerol synthase (n-C16:0), EC 2.7.8.5
   CDP-1,2-dihexadecanoylglycerol + Glycerol-3-phosphate <=> Phosphatidylglycerophosphate dihexadecanoyl + CMP  (cytosol)
   Genes: WP_049365349.1

36. phosphatidylglycerol phosphate phosphatase (n-C16:0), EC 3.1.3.27
   H2O + Phosphatidylglycerophosphate dihexadecanoyl => Phosphate + H+ + Phosphatidylglycerol dihexadecanoyl  (cytosol)
   Genes: WP_128787268.1 or WP_172622012.1

37. apolipoprotein N-acyltransferase (phosphatidylglycerol, periplasm)
   Phosphatidylglycerol dihexadecanoyl + applipoprotein <=> 2-Acyl-sn-glycero-3-phosphoglycerol hexadecanoyl + H+ + Lipoprotein  (cytosol)
   Genes: WP_128787622.1

38. apolipoprotein N-acyltransferase (phosphatidylethanolamine, periplasm)
   applipoprotein + phosphatidylethanolamine dihexadecanoyl <=> Lipoprotein + H+ + 2-Acyl-sn-glycero-3-phosphoethanolamine (n-C16:0)  (cytosol)
   Genes: WP_128787622.1

39. 2-acyl-glycerophospho-ethanolamine acyltransferase (n-C16:0), EC 2.3.1.40
   ATP + Palmitate + 2-Acyl-sn-glycero-3-phosphoethanolamine (n-C16:0) => PPi + AMP + H+ + phosphatidylethanolamine dihexadecanoyl  (cytosol)
   Genes: WP_128787139.1 or WP_128787139.1

40. 2-acyl-glycerophospho-glycerol acyltransferase (n-C16:0), EC 2.3.1.40
   ATP + Palmitate + 2-Acyl-sn-glycero-3-phosphoglycerol hexadecanoyl => PPi + AMP + H+ + Phosphatidylglycerol dihexadecanoyl  (cytosol)
   Genes: WP_128787139.1 or WP_128787139.1

41. Lysophospholipase L2 (2-acylglycerophosphoglycerol, n-C16:0), EC 3.1.1.5
   H2O + 2-Acyl-sn-glycero-3-phosphoglycerol hexadecanoyl <=> H+ + Palmitate + Glycerophosphoglycerol  (cytosol)
   Genes: WP_049355611.1

42. Lysophospholipase L2 (2-acylglycerophosphotidate, n-C16:0), EC 3.1.1.5
   2-hexadecanoyl-sn-glycerol 3-phosphate + H2O <=> 2 H+ + Glycerol-3-phosphate + Palmitate  (cytosol)
   Genes: WP_049355611.1

43. Phosphatidylglycerol synthase (n-C18:1), EC 2.7.8.5
   CDP-1,2-dioctadec-11-enoylglycerol + Glycerol-3-phosphate <=> Phosphatidylglycerophosphate dioctadec-11-enoyl + CMP  (cytosol)
   Genes: WP_049365349.1

44. phosphatidylglycerol phosphate phosphatase (n-C18:1), EC 3.1.3.27
   H2O + Phosphatidylglycerophosphate dioctadec-11-enoyl => Phosphate + H+ + Phosphatidylglycerol dioctadec-11-enoyl  (cytosol)
   Genes: WP_128787268.1 or WP_172622012.1

45. Lysophospholipase L2 (2-acylglycerophosphotidate, n-C18:0), EC 3.1.1.5
   2-octadecanoyl-sn-glycerol 3-phosphate + H2O <=> 2 H+ + Glycerol-3-phosphate + ocdca  (cytosol)
   Genes: WP_049355611.1

46. isopentadecanoyl-glycerol-3-phosphate O-acyltransferase, EC 2.3.1.15
   fa3coa + Glycerol-3-phosphate => 1-isopentadecanoyl-sn-glycerol 3-phosphate + CoA  (cytosol)
   Genes: WP_049356036.1

47. Lysophospholipase L1 (2-acylglycerophosphotidate, n-C18:0) (periplasm), EC 3.1.1.5
   H2O + 1-octadecanoyl-sn-glycerol 3-phosphate <=> H+ + Glycerol-3-phosphate + ocdca  (cytosol)
   Genes: WP_049355611.1

48. isohexadecanoyl-CDPdiacylglycerol:sn-glycerol-3-phosphate 3-phosphatidyltransferase, EC 2.7.8.5
   Glycerol-3-phosphate + CDP-1,2-diisohexadecanoylglycerol <=> CMP + Diisohexadecanoylphosphatidylglycerophosphate  (cytosol)
   Genes: WP_049365349.1

49. isohexadecanoyl-Phosphatidylglycerophosphate phosphohydrolase, EC 3.1.3.27
   H2O + Diisohexadecanoylphosphatidylglycerophosphate => Diisohexadecanoylphosphatidylglycerol + Phosphate + H+  (cytosol)
   Genes: WP_128787268.1 or WP_172622012.1

50. Lysophospholipase L2 (2-acylglycerophosphotidate, n-C16:1), EC 3.1.1.5
   2-hexadec-9-enoyl-sn-glycerol 3-phosphate + H2O <=> 2 H+ + Glycerol-3-phosphate + hexadecenoate  (cytosol)
   Genes: WP_049355611.1

51. glycerol-3-phosphate dehydrogenase (menaquinone-8), EC 1.1.99.5
   Glycerol-3-phosphate + Menaquinone 8 => Glycerone-phosphate + Menaquinol 8  (cytosol)
   Genes: WP_128786803.1 and WP_128786804.1

52. fumarate reductase, EC 1.3.99.1
   Fumarate + Menaquinol 8 <=> Succinate + Menaquinone 8  (cytosol)
   Genes: WP_014064788.1 and WP_128787797.1

53. protoporphyrinogen oxidase (anaerobic), EC 1.3.3.4
   ProtoporphyrinogenIX + 3 Fumarate <=> Protoporphyrin + 3 Succinate  (cytosol)
   Genes: WP_128787821.1

54. fumarate reductase, EC 1.3.99.1
   Fumarate + 2-Demethylmenaquinol 8 <=> Succinate + 2-Demethylmenaquinone 8  (cytosol)
   Genes: WP_014064788.1 and WP_128787797.1

55. O-Succinyl-L-homoserine succinate-lyase (adding cysteine), EC 2.5.1.48
   Cystathionine + Succinate + H+ <=> L-Cysteine + O-Succinyl-L-homoserine  (cytosol)
   Genes: WP_128788028.1

56. Gly-Cys aminopeptidase, EC 3.4.11.2
   Gly-Cys + H2O <=> Glycine + L-Cysteine  (cytosol)
   Genes: WP_128787467.1 or WP_128786885.1 or WP_128787332.1 or WP_128787403.1

57. aminopeptidase, EC 3.4.13.18
   gly-asp-L + H2O <=> L-Aspartate + Glycine  (cytosol)
   Genes: WP_128787467.1 or WP_128786885.1 or WP_128787332.1 or WP_128787403.1

58. Gly-Phe aminopeptidase, EC 3.4.11.2
   Gly-Phe + H2O <=> L-Phenylalanine + Glycine  (cytosol)
   Genes: WP_128787467.1 or WP_128786885.1 or WP_128787332.1 or WP_128787403.1

59. aminopeptidase, EC 3.4.13.18
   L-alanylglycine + H2O <=> L-Alanine + Glycine  (cytosol)
   Genes: WP_128787467.1 or WP_128786885.1 or WP_128787332.1 or WP_128787403.1

60. Gly-Try aminopeptidase, EC 3.4.11.2
   Gly-Tyr + H2O <=> L-Tyrosine + Glycine  (cytosol)
   Genes: WP_128787467.1 or WP_128786885.1 or WP_128787332.1 or WP_128787403.1

61. aminopeptidase, EC 3.4.13.18
   Gly-Gln + H2O <=> Glycine + L-Glutamine  (cytosol)
   Genes: WP_128787467.1 or WP_128786885.1 or WP_128787332.1 or WP_128787403.1

62. methionyl aminopeptidase
   gly-glu-L + H2O <=> L-Glutamate + Glycine  (cytosol)
   Genes: WP_128787467.1 or WP_128786885.1 or WP_128787332.1 or WP_128787403.1

63. 10-Formyltetrahydrofolate:L-glutamate ligase (ADP-forming), EC 6.3.2.12, 6.3.2.17
   10-Formyltetrahydrofolate + ATP + L-Glutamate => 10-Formyl-THF-L-glutamate + ADP + Phosphate + H+  (cytosol)
   Genes: WP_128787998.1 and WP_128787998.1

64. methionyl aminopeptidase
   ala-L-glu-L + H2O <=> L-Glutamate + L-Alanine  (cytosol)
   Genes: WP_128787467.1 or WP_128786885.1 or WP_128787332.1 or WP_128787403.1

65. methionyl aminopeptidase
   ala-L-Thr-L + H2O <=> L-Threonine + L-Alanine  (cytosol)
   Genes: WP_128787467.1 or WP_128786885.1 or WP_128787332.1 or WP_128787403.1

66. aminopeptidase, EC 3.4.13.18
   Ala-Gln + H2O <=> L-Alanine + L-Glutamine  (cytosol)
   Genes: WP_128787467.1 or WP_128786885.1 or WP_128787332.1 or WP_128787403.1

67. aminopeptidase, EC 3.4.13.18
   ala-L-asp-L + H2O <=> L-Alanine + L-Aspartate  (cytosol)
   Genes: WP_128787467.1 or WP_128786885.1 or WP_128787332.1 or WP_128787403.1

68. aminopeptidase, EC 3.4.13.18
   Ala-His + H2O <=> L-Histidine + L-Alanine  (cytosol)
   Genes: WP_128787467.1 or WP_128786885.1 or WP_128787332.1 or WP_128787403.1

69. methionyl aminopeptidase
   met-L-ala-L + H2O + H+ <=> L-Alanine + L-Methionine  (cytosol)
   Genes: WP_128787467.1 or WP_128786885.1 or WP_128787332.1 or WP_128787403.1

70. aminopeptidase, EC 3.4.13.18
   Gly-Met + H2O <=> Glycine + L-Methionine  (cytosol)
   Genes: WP_128787467.1 or WP_128786885.1 or WP_128787332.1 or WP_128787403.1

71. Gly-Leu aminopeptidase, EC 3.4.11.2
   Gly-Leu + H2O <=> Glycine + L-Leucine  (cytosol)
   Genes: WP_128787467.1 or WP_128786885.1 or WP_128787332.1 or WP_128787403.1

72. methionyl aminopeptidase
   gly-asn-L + H2O <=> Glycine + L-Asparagine  (cytosol)
   Genes: WP_128787467.1 or WP_128786885.1 or WP_128787332.1 or WP_128787403.1

73. quinone reductase, EC 1.6.5.2, 1.6.5.3
   2-Demethylmenaquinone 8 + NADH + H+ => NAD + 2-Demethylmenaquinol 8  (cytosol)
   Genes: WP_049365317.1

74. S-adenosylmethione:2-demethylmenaquinone methyltransferase
   S-Adenosyl-L-methionine + 2-Demethylmenaquinone 8 => S-Adenosyl-homocysteine + H+ + Menaquinone 8  (cytosol)

75. NADH dehydrogenase (menaquinone-8 & 0 protons), EC 1.6.5.3
   Menaquinone 8 + NADH + H+ => Menaquinol 8 + NAD  (cytosol)
   Genes: WP_049365317.1

76. dihydroorotic acid (menaquinone-8), EC 1.3.3.1
   S-Dihydroorotate + Menaquinone 8 => Orotate + Menaquinol 8  (cytosol)
   Genes: WP_128787331.1

77. L-Lactate dehydrogenase (menaquinone), EC 1.1.2.3
   L-Lactate + Menaquinone 8 => Pyruvate + Menaquinol 8  (cytosol)
   Genes: WP_049356086.1

78. UTP:pyruvate 2-O-phosphotransferase, EC 2.7.1.40
   UTP + Pyruvate => UDP + Phosphoenolpyruvate + H+  (cytosol)
   Genes: WP_128787365.1

79. CTP:pyruvate 2-O-phosphotransferase, EC 2.7.1.40
   Pyruvate + CTP => Phosphoenolpyruvate + H+ + CDP  (cytosol)
   Genes: WP_128787365.1

80. ribonucleoside-diphosphate reductase (CDP) (glutaredoxin)
   CDP + glutaredoxin (reduced) <=> H2O + dCDP + glutaredoxin (oxidized)  (cytosol)
   Genes: WP_128787308.1 or I6H57_RS02065

81. ribonucleoside-diphosphate reductase (ADP) (glutaredoxin)
   glutaredoxin (reduced) + ADP <=> dADP + glutaredoxin (oxidized) + H2O  (cytosol)
   Genes: WP_128787308.1 or I6H57_RS02065

82. guanylate kinase (GMP:dATP)
   H+ + dATP + GMP <=> GDP + dADP  (cytosol)
   Genes: WP_041918290.1

83. ribonucleoside-diphosphate reductase (UDP) (glutaredoxin)
   UDP + glutaredoxin (reduced) <=> H2O + dUDP + glutaredoxin (oxidized)  (cytosol)
   Genes: I6H57_RS02065 or WP_128787308.1

84. phosphoadenylyl-sulfate reductase (glutaredoxin), EC 1.8.4.8
   3-phosphoadenylylsulfate + glutaredoxin (reduced) <=> Adenosine 3-5-bisphosphate + H+ + Sulfite + glutaredoxin (oxidized)  (cytosol)
   Genes: I6H57_RS02065 or WP_128787308.1

85. Adenosine 3',5'-bisphosphate 3'-phosphohydrolase, EC 3.1.3.7
   Adenosine 3-5-bisphosphate + H2O => Phosphate + AMP  (cytosol)
   Genes: WP_049357297.1

86. 2-Acetolactate pyruvate-lyase (carboxylating), EC 2.2.1.6
   Pyruvate + 2-Hydroxyethyl-ThPP => TPP + ALCTT  (cytosol)

87. (S)-2-Aceto-2-hydroxybutanoate pyruvate-lyase (carboxylating), EC 2.2.1.6
   2-Oxobutyrate + 2-Hydroxyethyl-ThPP <=> TPP + 2-Aceto-2-hydroxybutanoate  (cytosol)
   Genes: (WP_128787906.1 or ilvN) and (WP_049372483.1 or WP_128787905.1)

88. pyruvate carboxylase
   H2O + ATP + CO2 + Pyruvate => ADP + Phosphate + Oxaloacetate + 2 H+  (cytosol)

89. citrate oxaloacetate-lyase (forming acetate from the pro-S carboxymethyl group of citrate), EC 4.1.3.6
   Citrate <=> Acetate + Oxaloacetate  (cytosol)
   Genes: WP_128787066.1 or WP_172621999.1 or WP_149785857.1

90. Phosphatidylglycerol synthase (n-C18:0), EC 2.7.8.5
   Glycerol-3-phosphate + CDP-1,2-dioctadecanoylglycerol <=> CMP + Phosphatidylglycerophosphate dioctadecanoyl  (cytosol)
   Genes: WP_049365349.1

91. phosphatidylglycerol phosphate phosphatase (n-C18:0), EC 3.1.3.27
   Phosphatidylglycerophosphate dioctadecanoyl + H2O => Phosphate + H+ + Phosphatidylglycerol dioctadecanoyl  (cytosol)
   Genes: WP_128787268.1 or WP_172622012.1

92. stearoyl-cardiolipin synthase
   2 Phosphatidylglycerol dioctadecanoyl => Glycerol + Stearoylcardiolipin (B. subtilis)  (cytosol)

93. glycerol-3-phosphate acyltransferase (C14:0), EC 2.3.1.15
   Glycerol-3-phosphate + Myristoyl-ACP => ACP + 1-tetradecanoyl-sn-glycerol 3-phosphate  (cytosol)
   Genes: WP_049356036.1

94. 1-tetradecanoyl-sn-glycerol 3-phosphate O-acyltransferase (n-C14:0), EC 2.3.1.51
   1-tetradecanoyl-sn-glycerol 3-phosphate + H+ + Myristoyl-ACP => 1,2-ditetradecanoyl-sn-glycerol 3-phosphate + ACP  (cytosol)
   Genes: WP_049356127.1

95. CDP-diacylglycerol synthetase (n-C14:0), EC 2.7.7.41
   CTP + 1,2-ditetradecanoyl-sn-glycerol 3-phosphate => PPi + H+ + CDP-1,2-ditetradecanoylglycerol  (cytosol)
   Genes: WP_128787715.1

96. Phosphatidylserine syntase (n-C14:0), EC 2.7.8.8
   CDP-1,2-ditetradecanoylglycerol + L-Serine => phosphatidylserine ditetradecanoyl + CMP + 2 H+  (cytosol)
   Genes: WP_049356303.1

97. Phosphatidylserine decarboxylase (n-C14:0), EC 4.1.1.65
   2 H+ + phosphatidylserine ditetradecanoyl => phosphatidylethanolamine ditetradecanoyl + CO2  (cytosol)
   Genes: WP_128787728.1

98. Phosphatidylglycerol synthase (n-C14:0), EC 2.7.8.5
   Glycerol-3-phosphate + CDP-1,2-ditetradecanoylglycerol <=> CMP + Phosphatidylglycerophosphate ditetradecanoyl  (cytosol)
   Genes: WP_049365349.1

99. phosphatidylglycerol phosphate phosphatase (n-C14:0), EC 3.1.3.27
   Phosphatidylglycerophosphate ditetradecanoyl + H2O => Phosphatidylglycerol ditetradecanoyl + Phosphate + H+  (cytosol)
   Genes: WP_128787268.1 or WP_172622012.1

100. Lysophospholipase L1 (2-acylglycerophosphotidate, n-C14:0) (periplasm), EC 3.1.1.5
   H2O + 1-tetradecanoyl-sn-glycerol 3-phosphate <=> H+ + Glycerol-3-phosphate + Myristic acid  (cytosol)
   Genes: WP_049355611.1

101. isotetradecanoyl-glycerol-3-phosphate O-acyltransferase, EC 2.3.1.15
   fa1coa + Glycerol-3-phosphate => 1-isotetradecanoyl-sn-glycerol 3-phosphate + CoA  (cytosol)
   Genes: WP_049356036.1

102. myristoyl-glycerol-3-phosphate O-acyltransferase, EC 2.3.1.15
   Glycerol-3-phosphate + Myristoyl-CoA => CoA + 1-tetradecanoyl-sn-glycerol 3-phosphate  (cytosol)
   Genes: WP_049356036.1

103. glycerol-3-phosphate acyltransferase (C18:1), EC 2.3.1.15
   2 H+ + Glycerol-3-phosphate + Octadecenoyl-ACP => ACP + 1-octadec-11-enoyl-sn-glycerol 3-phosphate  (cytosol)
   Genes: WP_049356036.1

104. 1-octadec-7-enoyl-sn-glycerol 3-phosphate O-acyltransferase (n-C18:1), EC 2.3.1.51
   Octadecenoyl-ACP + H+ + 1-octadec-11-enoyl-sn-glycerol 3-phosphate => ACP + 1,2-dioctadec-11-enoyl-sn-glycerol 3-phosphate  (cytosol)
   Genes: WP_049356127.1

105. diacylglycerol kinase (n-C18:1), EC 2.7.1.107
   1,2-Diacyl-sn-glycerol dioctadec-11-enoyl + ATP <=> 1,2-dioctadec-11-enoyl-sn-glycerol 3-phosphate + ADP  (cytosol)
   Genes: WP_128786865.1

106. CDP-diacylglycerol synthetase (n-C18:1), EC 2.7.7.41
   CTP + 1,2-dioctadec-11-enoyl-sn-glycerol 3-phosphate => PPi + H+ + CDP-1,2-dioctadec-11-enoylglycerol  (cytosol)
   Genes: WP_128787715.1

107. Phosphatidylserine syntase (n-C18:1), EC 2.7.8.8
   L-Serine + CDP-1,2-dioctadec-11-enoylglycerol => phosphatidylserine dioctadec-11-enoyl + CMP + 2 H+  (cytosol)
   Genes: WP_049356303.1

108. Phosphatidylserine decarboxylase (n-C18:1), EC 4.1.1.65
   2 H+ + phosphatidylserine dioctadec-11-enoyl => CO2 + phosphatidylethanolamine dioctadec-11-enoyl  (cytosol)
   Genes: WP_128787728.1

109. Phosphatidylglycerol synthase (n-C14:1), EC 2.7.8.5
   Glycerol-3-phosphate + CDP-1,2-ditetradec-7-enoylglycerol <=> CMP + Phosphatidylglycerophosphate ditetradec-7-enoyl  (cytosol)
   Genes: WP_049365349.1

110. phosphatidylglycerol phosphate phosphatase (n-C14:1), EC 3.1.3.27
   Phosphatidylglycerophosphate ditetradec-7-enoyl + H2O => Phosphatidylglycerol ditetradec-7-enoyl + Phosphate + H+  (cytosol)
   Genes: WP_128787268.1 or WP_172622012.1

111. Lysophospholipase L2 (2-acylglycerophosphotidate, n-C14:0), EC 3.1.1.5
   2-tetradecanoyl-sn-glycerol 3-phosphate + H2O <=> 2 H+ + Glycerol-3-phosphate + Myristic acid  (cytosol)
   Genes: WP_049355611.1

112. anteisoheptadecanoyl-glycerol-3-phosphate O-acyltransferase, EC 2.3.1.15
   Glycerol-3-phosphate + fa12coa => 1-anteisoheptadecanoyl-sn-glycerol 3-phosphate + CoA  (cytosol)
   Genes: WP_049356036.1

113. glycerol-3-phosphate: acyl-coa acyltransferase (16:0), EC 2.3.1.15
   H+ + Glycerol-3-phosphate + Palmitoyl-CoA => CoA + 1-hexadecanoyl-sn-glycerol 3-phosphate  (cytosol)
   Genes: WP_049356036.1

114. anteisoheptadecanoyl-CDPdiacylglycerol:sn-glycerol-3-phosphate 3-phosphatidyltransferase, EC 2.7.8.5
   Glycerol-3-phosphate + CDP-1,2-dianteisoheptadecanoylglycerol <=> CMP + Dianteisoheptadecanoylphosphatidylglycerophosphate  (cytosol)
   Genes: WP_049365349.1

115. anteisoheptadecanoyl-Phosphatidylglycerophosphate phosphohydrolase, EC 3.1.3.27
   Dianteisoheptadecanoylphosphatidylglycerophosphate + H2O => Dianteisoheptadecanoylphosphatidylglycerol + Phosphate + H+  (cytosol)
   Genes: WP_128787268.1 or WP_172622012.1

116. isoheptadecanoyl-CDPdiacylglycerol:sn-glycerol-3-phosphate 3-phosphatidyltransferase, EC 2.7.8.5
   Glycerol-3-phosphate + CDP-1,2-diisoheptadecanoylglycerol <=> CMP + Diisoheptadecanoylphosphatidylglycerophosphate  (cytosol)
   Genes: WP_049365349.1

117. isoheptadecanoyl-Phosphatidylglycerophosphate phosphohydrolase, EC 3.1.3.27
   Diisoheptadecanoylphosphatidylglycerophosphate + H2O => Diisoheptadecanoylphosphatidylglycerol + Phosphate + H+  (cytosol)
   Genes: WP_128787268.1 or WP_172622012.1

118. Lysophospholipase L1 (2-acylglycerophosphotidate, n-C16:1) (periplasm), EC 3.1.1.5
   H2O + 1-hexadec-9-enoyl-sn-glycerol 3-phosphate <=> 2 H+ + Glycerol-3-phosphate + hexadecenoate  (cytosol)
   Genes: WP_049355611.1

119. isotetradecanoyl-CDPdiacylglycerol:sn-glycerol-3-phosphate 3-phosphatidyltransferase, EC 2.7.8.5
   Glycerol-3-phosphate + CDP-1,2-diisotetradecanoylglycerol <=> CMP + Diisotetradecanoylphosphatidylglycerophosphate  (cytosol)
   Genes: WP_049365349.1

120. isotetradecanoyl-Phosphatidylglycerophosphate phosphohydrolase, EC 3.1.3.27
   Diisotetradecanoylphosphatidylglycerophosphate + H2O => Diisotetradecanoylphosphatidylglycerol + Phosphate + H+  (cytosol)
   Genes: WP_128787268.1 or WP_172622012.1

121. Phosphatidylglycerol synthase (n-C12:0), EC 2.7.8.5
   Glycerol-3-phosphate + CDP-1,2-didodecanoylglycerol <=> CMP + Phosphatidylglycerophosphate didodecanoyl  (cytosol)
   Genes: WP_049365349.1

122. phosphatidylglycerol phosphate phosphatase (n-C14:0), EC 3.1.3.27
   Phosphatidylglycerophosphate didodecanoyl + H2O => Phosphatidylglycerol didodecanoyl + Phosphate + H+  (cytosol)
   Genes: WP_128787268.1 or WP_172622012.1

123. Phosphatidylglycerol synthase (n-C16:1), EC 2.7.8.5
   Glycerol-3-phosphate + CDP-1,2-dihexadec-9-enoylglycerol <=> CMP + Phosphatidylglycerophosphate dihexadec-9-enoyl  (cytosol)
   Genes: WP_049365349.1

124. phosphatidylglycerol phosphate phosphatase (n-C16:1), EC 3.1.3.27
   Phosphatidylglycerophosphate dihexadec-9-enoyl + H2O => Phosphatidylglycerol dihexadec-9-enoyl + Phosphate + H+  (cytosol)
   Genes: WP_128787268.1 or WP_172622012.1

125. Lysophospholipase L1 (2-acylglycerophosphoglycerol, n-C16:1) (periplasm), EC 3.1.1.5
   1-Acyl-sn-glycero-3-phosphoglycerol hexadec-9-enoyl + H2O <=> Glycerophosphoglycerol + H+ + hexadecenoate  (cytosol)
   Genes: WP_049355611.1

126. Lysophospholipase L2 (2-acylglycerophosphoglycerol, n-C12:0), EC 3.1.1.5
   2-Acyl-sn-glycero-3-phosphoglycerol dodecanoyl + H2O <=> H+ + ddca + Glycerophosphoglycerol  (cytosol)
   Genes: WP_049355611.1

127. Lysophospholipase L1 (2-acylglycerophosphoethanolamine, n-C12:0) (periplasm), EC 3.1.1.5
   1-Acyl-sn-glycero-3-phosphoethanolamine dodecanoyl + H2O <=> H+ + Glycerophosphoethanolamine + ddca  (cytosol)
   Genes: WP_049355611.1

128. Lysophospholipase L2 (2-acylglycerophosphoethanolamine, n-C18:1), EC 3.1.1.5
   2-Acyl-sn-glycero-3-phosphoethanolamine octadec-11-enoyl + H2O <=> H+ + Glycerophosphoethanolamine + octadecenoate  (cytosol)
   Genes: WP_049355611.1

129. Lysophospholipase L2 (2-acylglycerophosphoethanolamine, n-C18:0), EC 3.1.1.5
   H2O + 2-Acyl-sn-glycero-3-phosphoethanolamine (n-C18:0) <=> H+ + Glycerophosphoethanolamine + ocdca  (cytosol)
   Genes: WP_049355611.1

130. Lysophospholipase L1 (2-acylglycerophosphoethanolamine, n-C14:0) (periplasm), EC 3.1.1.5
   1-Acyl-sn-glycero-3-phosphoethanolamine tetradecanoyl + H2O <=> H+ + Glycerophosphoethanolamine + Myristic acid  (cytosol)
   Genes: WP_049355611.1

131. Lysophospholipase L1 (2-acylglycerophosphoethanolamine, n-C16:0) (periplasm), EC 3.1.1.5
   1-Acyl-sn-glycero-3-phosphoethanolamine hexadecanoyl + H2O <=> H+ + Palmitate + Glycerophosphoethanolamine  (cytosol)
   Genes: WP_049355611.1

132. Lysophospholipase L1 (2-acylglycerophosphoglycerol, n-C16:0) (periplasm), EC 3.1.1.5
   1-Acyl-sn-glycero-3-phosphoglycerol hexadecanoyl + H2O <=> H+ + Palmitate + Glycerophosphoglycerol  (cytosol)
   Genes: WP_049355611.1

133. Lysophospholipase L1 (2-acylglycerophosphoglycerol, n-C18:0) (periplasm), EC 3.1.1.5
   1-Acyl-sn-glycero-3-phosphoglycerol octadecanoyl + H2O <=> H+ + ocdca + Glycerophosphoglycerol  (cytosol)
   Genes: WP_049355611.1

134. 2-acyl-glycerophospho-ethanolamine acyltransferase (n-C18:0), EC 2.3.1.40
   ocdca + 2-Acyl-sn-glycero-3-phosphoethanolamine (n-C18:0) + ATP => phosphatidylethanolamine dioctadecanoyl + PPi + AMP + H+  (cytosol)
   Genes: WP_128787139.1 or WP_128787139.1

135. 2-acyl-glycerophospho-glycerol acyltransferase (n-C18:0), EC 2.3.1.40
   2-Acyl-sn-glycero-3-phosphoglycerol octadecanoyl + ATP + ocdca => Phosphatidylglycerol dioctadecanoyl + PPi + AMP + H+  (cytosol)
   Genes: WP_128787139.1 or WP_128787139.1

136. Lysophospholipase L2 (2-acylglycerophosphoglycerol, n-C18:0), EC 3.1.1.5
   H2O + 2-Acyl-sn-glycero-3-phosphoglycerol octadecanoyl <=> H+ + ocdca + Glycerophosphoglycerol  (cytosol)
   Genes: WP_049355611.1

137. Lysophospholipase L1 (2-acylglycerophosphoglycerol, n-C14:1) (periplasm), EC 3.1.1.5
   1-Acyl-sn-glycero-3-phosphoglycerol tetradec-7-enoyl + H2O <=> H+ + Glycerophosphoglycerol + tetradecenoate  (cytosol)
   Genes: WP_049355611.1

138. Lysophospholipase L2 (2-acylglycerophosphoglycerol, n-C14:0), EC 3.1.1.5
   2-Acyl-sn-glycero-3-phosphoglycerol tetradecanoyl + H2O <=> H+ + Glycerophosphoglycerol + Myristic acid  (cytosol)
   Genes: WP_049355611.1

139. Lysophospholipase L2 (2-acylglycerophosphoglycerol, n-C18:1), EC 3.1.1.5
   H2O + 2-Acyl-sn-glycero-3-phosphoglycerol octadec-11-enoyl <=> H+ + Glycerophosphoglycerol + octadecenoate  (cytosol)
   Genes: WP_049355611.1

140. Lysophospholipase L1 (2-acylglycerophosphoglycerol, n-C12:0) (periplasm), EC 3.1.1.5
   1-Acyl-sn-glycero-3-phosphoglycerol dodecanoyl + H2O <=> H+ + ddca + Glycerophosphoglycerol  (cytosol)
   Genes: WP_049355611.1

141. Lysophospholipase L1 (2-acylglycerophosphoglycerol, n-C14:0) (periplasm), EC 3.1.1.5
   1-Acyl-sn-glycero-3-phosphoglycerol tetradecanoyl + H2O <=> H+ + Glycerophosphoglycerol + Myristic acid  (cytosol)
   Genes: WP_049355611.1

142. Lysophospholipase L1 (2-acylglycerophosphoglycerol, n-C18:1) (periplasm), EC 3.1.1.5
   1-Acyl-sn-glycero-3-phosphoglycerol octadec-11-enoyl + H2O <=> H+ + Glycerophosphoglycerol + octadecenoate  (cytosol)
   Genes: WP_049355611.1

143. Lysophospholipase L2 (2-acylglycerophosphoglycerol, n-C16:1), EC 3.1.1.5
   H2O + 2-Acyl-sn-glycero-3-phosphoglycerol hexadec-9-enoyl <=> H+ + Glycerophosphoglycerol + hexadecenoate  (cytosol)
   Genes: WP_049355611.1

144. 2-acyl-glycerophospho-glycerol acyltransferase (n-C16:1), EC 2.3.1.40
   2-Acyl-sn-glycero-3-phosphoglycerol hexadec-9-enoyl + ATP + hexadecenoate => PPi + AMP + H+ + Phosphatidylglycerol dihexadec-9-enoyl  (cytosol)
   Genes: WP_128787139.1 or WP_128787139.1

145. fatty-acid--CoA ligase (hexadecenoate), peroxisomal
   ATP + CoA + hexadecenoate => Hexadecenoyl-CoA + PPi + AMP  (cytosol)
   Genes: WP_128787395.1 or WP_128787048.1

146. Lysophospholipase L2 (2-acylglycerophosphoethanolamine, n-C16:1), EC 3.1.1.5
   2-Acyl-sn-glycero-3-phosphoethanolamine hexadec-9-enoyl + H2O <=> H+ + Glycerophosphoethanolamine + hexadecenoate  (cytosol)
   Genes: WP_049355611.1

147. Lysophospholipase L1 (2-acylglycerophosphoethanolamine, n-C14:1) (periplasm), EC 3.1.1.5
   1-Acyl-sn-glycero-3-phosphoethanolamine tetradec-7-enoyl + H2O <=> H+ + Glycerophosphoethanolamine + tetradecenoate  (cytosol)
   Genes: WP_049355611.1

148. 2-acyl-glycerophospho-ethanolamine acyltransferase (n-C14:1), EC 2.3.1.40
   tetradecenoate + 2-Acyl-sn-glycero-3-phosphoethanolamine tetradec-7-enoyl + ATP => phosphatidylethanolamine ditetradec-7-enoyl + PPi + AMP + H+  (cytosol)
   Genes: WP_128787139.1 or WP_128787139.1

149. 2-acyl-glycerophospho-glycerol acyltransferase (n-C18:1), EC 2.3.1.40
   octadecenoate + 2-Acyl-sn-glycero-3-phosphoglycerol octadec-11-enoyl + ATP => Phosphatidylglycerol dioctadec-11-enoyl + PPi + AMP + H+  (cytosol)
   Genes: WP_128787139.1 or WP_128787139.1

150. 2-acyl-glycerophospho-ethanolamine acyltransferase (n-C18:1), EC 2.3.1.40
   ATP + octadecenoate + 2-Acyl-sn-glycero-3-phosphoethanolamine octadec-11-enoyl => phosphatidylethanolamine dioctadec-11-enoyl + PPi + AMP + H+  (cytosol)
   Genes: WP_128787139.1 or WP_128787139.1

151. fatty-acid--CoA ligase (octadecenoate)
   ATP + CoA + octadecenoate => Octadecenoyl-CoA + PPi + AMP  (cytosol)
   Genes: WP_128787395.1 or WP_128787048.1

152. DNA replication
   => DNA replication  (cytosol)
   Genes: WP_049355958.1 or WP_128787069.1 or WP_128786772.1 or WP_128787551.1 or (WP_149785870.1 and WP_128787010.1 and WP_005698907.1 and WP_128787883.1 and WP_149785902.1 and (WP_225852617.1 or WP_225852629.1) and WP_128787736.1 and WP_128786901.1 and WP_128787104.1 and WP_128787990.1 and WP_128787878.1 and WP_049357604.1)

153. L-allo-threonine dehydrogenase
   NADP + L-Allothreonine <=> NADPH + L-2-Amino-acetoacetate + H+  (cytosol)
   Genes: WP_128787344.1

154. O-Succinylbenzoyl-CoA 1,4-dihydroxy-2-naphthoate-lyase, EC 4.1.3.36
   Succinylbenzoyl-CoA => CoA + 1-4-Dihydroxy-2-naphthoate  (cytosol)
   Genes: WP_014064726.1

155. 12-methyl-3-hydroxy-tetra-decanoyl-ACP hydro-lyase, EC 4.2.1.0
   12-methyl-3-hydroxy-tetra-decanoyl-ACP <=> 12-methyl-trans-tetra-dec-2-enoyl-ACP + H2O  (cytosol)
   Genes: WP_014065350.1

156. 12-methyl-trans-tetra-dec-2-enoyl-ACP:NAD+ oxidoreductase (A-specific), EC 1.3.1.0
   NADH + H+ + 12-methyl-trans-tetra-dec-2-enoyl-ACP => 12-methyl-tetra-decanoyl-ACP + NAD  (cytosol)
   Genes: WP_005635869.1

157. P1,P5-bis(5'-adenosyl)pentaphosphate nucleotidohydrolase (ATP-forming), EC 3.6.1.61
   Bis(5'-adenosyl) pentaphosphate + H2O <=> ATP + ADP  (cytosol)
   Genes: WP_128787792.1

158. 8-methyl-3-hydroxy-decanoyl-ACP hydro-lyase, EC 4.2.1.0
   8-methyl-3-hydroxy-decanoyl-ACP <=> 8-methyl-trans-dec-2-enoyl-ACP + H2O  (cytosol)
   Genes: WP_014065350.1

159. 8-methyl-trans-dec-2-enoyl-ACP:NAD+ oxidoreductase (A-specific), EC 1.3.1.0
   NADH + H+ + 8-methyl-trans-dec-2-enoyl-ACP => 8-methyl-decanoyl-ACP + NAD  (cytosol)
   Genes: WP_005635869.1

160. Methyltransferase, EC 2.1.1.-
   S-Adenosyl-L-methionine + Tetrahydropteroyltri-L-glutamate => S-Adenosyl-homocysteine + 5-Methyltetrahydropteroyltri-L-glutamate + H+  (cytosol)
   Genes: WP_128787315.1

161. diacylglycerol kinase (n-C14:1), EC 2.7.1.107
   1,2-Diacyl-sn-glycerol ditetradec-7-enoyl + ATP => 1,2-ditetradec-7-enoyl-sn-glycerol 3-phosphate + ADP  (cytosol)
   Genes: WP_128786865.1

162. CDP-diacylglycerol synthetase (n-C14:1), EC 2.7.7.41
   CTP + 1,2-ditetradec-7-enoyl-sn-glycerol 3-phosphate => CDP-1,2-ditetradec-7-enoylglycerol + PPi + H+  (cytosol)
   Genes: WP_128787715.1

163. Phosphatidylserine syntase (n-C14:1), EC 2.7.8.8
   L-Serine + CDP-1,2-ditetradec-7-enoylglycerol => CMP + 2 H+ + phosphatidylserine ditetradec-7-enoyl  (cytosol)
   Genes: WP_049356303.1